modelKMX_HSA (edkerk/pcSecYeastSpecies): Transport (part 27 of 101)
Organism: an organism or community that the file does not name
21474 reactions and 269 genes.
The model file names no subsystems; reactions are grouped by the subsystem or pathway that their identifiers have in BiGG, VMH, KEGG or MetaCyc, so a group may be only a fragment of its pathway.

- 2.6 H2O[endoplasmic reticulum] + 2.6 ATP [endoplasmic reticulum] + KLMA_60077 [endoplasmic reticulum] → 2.6 H+[endoplasmic reticulum] + 2.6 phosphate [endoplasmic reticulum] + 2.6 ADP [endoplasmic reticulum] + KLMA_60077_Kar2ATPcplx [endoplasmic reticulum]. KLMA_60077_DSB_PDI_BIP_NEFS_complex Formation of folding complex with Kar2ATP and disulfide bond formation, no gene assigned.
- 3 H2O[endoplasmic reticulum] + 3 ATP [endoplasmic reticulum] + KLMA_60077_DSB [endoplasmic reticulum] → 3 H+[endoplasmic reticulum] + 3 phosphate [endoplasmic reticulum] + 3 ADP [endoplasmic reticulum] + KLMA_60077_DSB_misf [endoplasmic reticulum]. KLMA 60077 DSB ERAD misfold sec Kar2p complex, no gene assigned.
- H2O[endoplasmic reticulum] + GTP [endoplasmic reticulum] + KLMA_60077_DSB [endoplasmic reticulum] → H+[endoplasmic reticulum] + GDP [endoplasmic reticulum] + phosphate [endoplasmic reticulum] + KLMA_60077_DSB_COP_coated [endoplasmic reticulum]. KLMA_60077_DSB_s_COPII_normal_ERGL1A_sec_Sec12p_Sar1p_Sec23p_Sec24p_Erv29p_Bet1p_Bos1p_complex Pre budding complex forming for soluble proteins, no gene assigned.
- KLMA_60077_DSB_COP_coated [endoplasmic reticulum] → KLMA 60077 DSB COP coated [cytoplasm]. KLMA_60077_DSB_COPII_common_ERGLA_Sec12p_Sar1p_Sec23p_Sec24p_Erv29p COPII formation, no gene assigned.
- H2O [cytoplasm] + GTP [cytoplasm] + KLMA 60077 DSB COP coated [cytoplasm] → H+ [cytoplasm] + phosphate [cytoplasm] + GDP [cytoplasm] + KLMA 60077 DSB[Golgi] [Golgi]. KLMA_60077_DSB_COPII_common_ERGLA_Ypt1p_Uso1p_bug1p_Bet3p_Bet5p_Trs20p_Trs23p_Trs31p_Trs33p COPII fusion, no gene assigned.
- 11 H2O[endoplasmic reticulum] + 11 ATP [endoplasmic reticulum] + KLMA_60104 [endoplasmic reticulum] → 11 H+[endoplasmic reticulum] + 11 phosphate [endoplasmic reticulum] + 11 ADP [endoplasmic reticulum] + KLMA_60104_misf [endoplasmic reticulum]. KLMA 60104 ERAD misfold sec Kar2p complex, no gene assigned.
- 110 H2O[endoplasmic reticulum] + 110 ATP [endoplasmic reticulum] + KLMA_60104_misf2 [endoplasmic reticulum] → 110 H+[endoplasmic reticulum] + 110 phosphate [endoplasmic reticulum] + 110 ADP [endoplasmic reticulum] + KLMA_60104_misfolding_acc [endoplasmic reticulum]. KLMA 60104 cycle accumulation sec acc kar2p complex, no gene assigned.
- H2O[endoplasmic reticulum] + GTP [endoplasmic reticulum] + KLMA_60104 [endoplasmic reticulum] → H+[endoplasmic reticulum] + GDP [endoplasmic reticulum] + phosphate [endoplasmic reticulum] + KLMA_60104_COP_coated [endoplasmic reticulum]. KLMA_60104_s_COPII_normal_ERGL1A_sec_Sec12p_Sar1p_Sec23p_Sec24p_Erv29p_Bet1p_Bos1p_complex Pre budding complex forming for soluble proteins, no gene assigned.
- KLMA_60104_COP_coated [endoplasmic reticulum] → KLMA 60104 COP coated [cytoplasm]. KLMA_60104_COPII_common_ERGLA_Sec12p_Sar1p_Sec23p_Sec24p_Erv29p COPII formation, no gene assigned.
- H2O [cytoplasm] + GTP [cytoplasm] + KLMA 60104 COP coated [cytoplasm] → H+ [cytoplasm] + phosphate [cytoplasm] + GDP [cytoplasm] + KLMA_60104[Golgi] [Golgi]. KLMA_60104_COPII_common_ERGLA_Ypt1p_Uso1p_bug1p_Bet3p_Bet5p_Trs20p_Trs23p_Trs31p_Trs33p COPII fusion, no gene assigned.
- 2 H2O[endoplasmic reticulum] + KLMA_60113_G3M9 [endoplasmic reticulum] → 2 D-glucose[endoplasmic reticulum] + KLMA_60113_G2M9 [endoplasmic reticulum]. KLMA_60113_ERNG_FLI_NG_Cwh41p_complex ER Glycan trimming I, no gene assigned.
- 2 H2O[endoplasmic reticulum] + KLMA_60113_G2M9 [endoplasmic reticulum] → 2 D-glucose[endoplasmic reticulum] + KLMA_60113_G1M9 [endoplasmic reticulum]. KLMA_60113_ERNG_FLII_NG_Rot2p_complex ER Glycan trimming II, no gene assigned.
- 2 H2O[endoplasmic reticulum] + KLMA_60113_G1M9 [endoplasmic reticulum] → 2 D-glucose[endoplasmic reticulum] + KLMA_60113_M9 [endoplasmic reticulum]. KLMA_60113_ERNG_FLIII_NG_Rot2p_complex ER Glycan trimming III, no gene assigned.
- 2 H2O[endoplasmic reticulum] + KLMA_60113_M9 [endoplasmic reticulum] → 2 D-mannose [endoplasmic reticulum] + KLMA_60113_M8 [endoplasmic reticulum]. KLMA_60113_ERNG_FLIV_NG_Mns1p_complex ER demanosylation I, no gene assigned.
- H2O[endoplasmic reticulum] + GTP [endoplasmic reticulum] + KLMA_60113_M8 [endoplasmic reticulum] → H+[endoplasmic reticulum] + GDP [endoplasmic reticulum] + phosphate [endoplasmic reticulum] + KLMA_60113_M8_COP_coated [endoplasmic reticulum]. KLMA_60113_M8_COPII_TransM_ERGL1B_sec_Sec12p_Sar1p_Sec23p_Sec24p_Bet1p_Bos1p_complex Pre budding complex forming for soluble proteins, no gene assigned.
- KLMA_60113_M8_COP_coated [endoplasmic reticulum] → KLMA 60113 M8 COP coated [cytoplasm]. KLMA_60113_M8_COPII_common_ERGLA_Sec12p_Sar1p_Sec23p_Sec24p_Erv29p COPII formation, no gene assigned.
- H2O [cytoplasm] + GTP [cytoplasm] + KLMA 60113 M8 COP coated [cytoplasm] → H+ [cytoplasm] + phosphate [cytoplasm] + GDP [cytoplasm] + KLMA 60113 M8[Golgi] [Golgi]. KLMA_60113_M8_COPII_common_ERGLA_Ypt1p_Uso1p_bug1p_Bet3p_Bet5p_Trs20p_Trs23p_Trs31p_Trs33p COPII fusion, no gene assigned.
- 10 H2O[endoplasmic reticulum] + 10 ATP [endoplasmic reticulum] + KLMA_60113_M9 [endoplasmic reticulum] → 10 H+[endoplasmic reticulum] + 10 phosphate [endoplasmic reticulum] + 10 ADP [endoplasmic reticulum] + KLMA_60113_M9_misf [endoplasmic reticulum]. KLMA 60113 M9 ERAD misfold sec Kar2p complex, no gene assigned.
- 2 H2O[endoplasmic reticulum] + KLMA_60113_M9_misf_G1 [endoplasmic reticulum] → 2 D-mannose [endoplasmic reticulum] + KLMA_60113_M9_misf_G2 [endoplasmic reticulum]. KLMA_60113_M9_ER demanosylation_s_ERAD3A_sec_Mns1p_complex, no gene assigned.
- 2 H2O[endoplasmic reticulum] + KLMA_60113_M9_misf_G2 [endoplasmic reticulum] → 2 D-mannose [endoplasmic reticulum] + KLMA_60113_M9_misf_G3 [endoplasmic reticulum]. KLMA_60113_M9_ERNG_FL_NG_Htm1p_Pdi1P complex ER demanosylation, no gene assigned.
- 100 H2O[endoplasmic reticulum] + 100 ATP [endoplasmic reticulum] + KLMA_60113_M9_misf2 [endoplasmic reticulum] → 100 H+[endoplasmic reticulum] + 100 phosphate [endoplasmic reticulum] + 100 ADP [endoplasmic reticulum] + KLMA_60113_M9_misfolding_acc [endoplasmic reticulum]. KLMA 60113 M9 cycle accumulation sec acc kar2p complex, no gene assigned.
- 7 H2O[endoplasmic reticulum] + 7 ATP [endoplasmic reticulum] + KLMA_60164 [endoplasmic reticulum] → 7 H+[endoplasmic reticulum] + 7 phosphate [endoplasmic reticulum] + 7 ADP [endoplasmic reticulum] + KLMA_60164_misf [endoplasmic reticulum]. KLMA 60164 ERAD misfold sec Kar2p complex, no gene assigned.
- 70 H2O[endoplasmic reticulum] + 70 ATP [endoplasmic reticulum] + KLMA_60164_misf2 [endoplasmic reticulum] → 70 H+[endoplasmic reticulum] + 70 phosphate [endoplasmic reticulum] + 70 ADP [endoplasmic reticulum] + KLMA_60164_misfolding_acc [endoplasmic reticulum]. KLMA 60164 cycle accumulation sec acc kar2p complex, no gene assigned.
- H2O[endoplasmic reticulum] + GTP [endoplasmic reticulum] + KLMA_60164 [endoplasmic reticulum] → H+[endoplasmic reticulum] + GDP [endoplasmic reticulum] + phosphate [endoplasmic reticulum] + KLMA_60164_COP_coated [endoplasmic reticulum]. KLMA_60164_s_COPII_normal_ERGL1A_sec_Sec12p_Sar1p_Sec23p_Sec24p_Erv29p_Bet1p_Bos1p_complex Pre budding complex forming for soluble proteins, no gene assigned.
- KLMA_60164_COP_coated [endoplasmic reticulum] → KLMA 60164 COP coated [cytoplasm]. KLMA_60164_COPII_common_ERGLA_Sec12p_Sar1p_Sec23p_Sec24p_Erv29p COPII formation, no gene assigned.
- H2O [cytoplasm] + GTP [cytoplasm] + KLMA 60164 COP coated [cytoplasm] → H+ [cytoplasm] + phosphate [cytoplasm] + GDP [cytoplasm] + KLMA_60164[Golgi] [Golgi]. KLMA_60164_COPII_common_ERGLA_Ypt1p_Uso1p_bug1p_Bet3p_Bet5p_Trs20p_Trs23p_Trs31p_Trs33p COPII fusion, no gene assigned.
- H2O[endoplasmic reticulum] + KLMA_60180_G3M9 [endoplasmic reticulum] → D-glucose[endoplasmic reticulum] + KLMA_60180_G2M9 [endoplasmic reticulum]. KLMA_60180_ERNG_FLI_NG_Cwh41p_complex ER Glycan trimming I, no gene assigned.
- H2O[endoplasmic reticulum] + KLMA_60180_G2M9 [endoplasmic reticulum] → D-glucose[endoplasmic reticulum] + KLMA_60180_G1M9 [endoplasmic reticulum]. KLMA_60180_ERNG_FLII_NG_Rot2p_complex ER Glycan trimming II, no gene assigned.
- H2O[endoplasmic reticulum] + KLMA_60180_G1M9 [endoplasmic reticulum] → D-glucose[endoplasmic reticulum] + KLMA_60180_M9 [endoplasmic reticulum]. KLMA_60180_ERNG_FLIII_NG_Rot2p_complex ER Glycan trimming III, no gene assigned.
- H2O[endoplasmic reticulum] + KLMA_60180_M9 [endoplasmic reticulum] → D-mannose [endoplasmic reticulum] + KLMA_60180_M8 [endoplasmic reticulum]. KLMA_60180_ERNG_FLIV_NG_Mns1p_complex ER demanosylation I, no gene assigned.
- H2O[endoplasmic reticulum] + GTP [endoplasmic reticulum] + KLMA_60180_M8 [endoplasmic reticulum] → H+[endoplasmic reticulum] + GDP [endoplasmic reticulum] + phosphate [endoplasmic reticulum] + KLMA_60180_M8_COP_coated [endoplasmic reticulum]. KLMA_60180_M8_COPII_TransM_ERGL1B_sec_Sec12p_Sar1p_Sec23p_Sec24p_Bet1p_Bos1p_complex Pre budding complex forming for soluble proteins, no gene assigned.
- KLMA_60180_M8_COP_coated [endoplasmic reticulum] → KLMA 60180 M8 COP coated [cytoplasm]. KLMA_60180_M8_COPII_common_ERGLA_Sec12p_Sar1p_Sec23p_Sec24p_Erv29p COPII formation, no gene assigned.
- H2O [cytoplasm] + GTP [cytoplasm] + KLMA 60180 M8 COP coated [cytoplasm] → H+ [cytoplasm] + phosphate [cytoplasm] + GDP [cytoplasm] + KLMA 60180 M8[Golgi] [Golgi]. KLMA_60180_M8_COPII_common_ERGLA_Ypt1p_Uso1p_bug1p_Bet3p_Bet5p_Trs20p_Trs23p_Trs31p_Trs33p COPII fusion, no gene assigned.
- 15 H2O[endoplasmic reticulum] + 15 ATP [endoplasmic reticulum] + KLMA_60180_M9 [endoplasmic reticulum] → 15 H+[endoplasmic reticulum] + 15 phosphate [endoplasmic reticulum] + 15 ADP [endoplasmic reticulum] + KLMA_60180_M9_misf [endoplasmic reticulum]. KLMA 60180 M9 ERAD misfold sec Kar2p complex, no gene assigned.
- H2O[endoplasmic reticulum] + KLMA_60180_M9_misf_G1 [endoplasmic reticulum] → D-mannose [endoplasmic reticulum] + KLMA_60180_M9_misf_G2 [endoplasmic reticulum]. KLMA_60180_M9_ER demanosylation_s_ERAD3A_sec_Mns1p_complex, no gene assigned.
- H2O[endoplasmic reticulum] + KLMA_60180_M9_misf_G2 [endoplasmic reticulum] → D-mannose [endoplasmic reticulum] + KLMA_60180_M9_misf_G3 [endoplasmic reticulum]. KLMA_60180_M9_ERNG_FL_NG_Htm1p_Pdi1P complex ER demanosylation, no gene assigned.
- 150 H2O[endoplasmic reticulum] + 150 ATP [endoplasmic reticulum] + KLMA_60180_M9_misf2 [endoplasmic reticulum] → 150 H+[endoplasmic reticulum] + 150 phosphate [endoplasmic reticulum] + 150 ADP [endoplasmic reticulum] + KLMA_60180_M9_misfolding_acc [endoplasmic reticulum]. KLMA 60180 M9 cycle accumulation sec acc kar2p complex, no gene assigned.
- 4 H2O[endoplasmic reticulum] + KLMA_60181_G3M9 [endoplasmic reticulum] → 4 D-glucose[endoplasmic reticulum] + KLMA_60181_G2M9 [endoplasmic reticulum]. KLMA_60181_ERNG_FLI_NG_Cwh41p_complex ER Glycan trimming I, no gene assigned.
- 4 H2O[endoplasmic reticulum] + KLMA_60181_G2M9 [endoplasmic reticulum] → 4 D-glucose[endoplasmic reticulum] + KLMA_60181_G1M9 [endoplasmic reticulum]. KLMA_60181_ERNG_FLII_NG_Rot2p_complex ER Glycan trimming II, no gene assigned.
- 4 H2O[endoplasmic reticulum] + KLMA_60181_G1M9 [endoplasmic reticulum] → 4 D-glucose[endoplasmic reticulum] + KLMA_60181_M9 [endoplasmic reticulum]. KLMA_60181_ERNG_FLIII_NG_Rot2p_complex ER Glycan trimming III, no gene assigned.
- 4 H2O[endoplasmic reticulum] + KLMA_60181_M9 [endoplasmic reticulum] → 4 D-mannose [endoplasmic reticulum] + KLMA_60181_M8 [endoplasmic reticulum]. KLMA_60181_ERNG_FLIV_NG_Mns1p_complex ER demanosylation I, no gene assigned.
- H2O[endoplasmic reticulum] + GTP [endoplasmic reticulum] + KLMA_60181_M8 [endoplasmic reticulum] → H+[endoplasmic reticulum] + GDP [endoplasmic reticulum] + phosphate [endoplasmic reticulum] + KLMA_60181_M8_COP_coated [endoplasmic reticulum]. KLMA_60181_M8_s_COPII_normal_ERGL1A_sec_Sec12p_Sar1p_Sec23p_Sec24p_Erv29p_Bet1p_Bos1p_complex Pre budding complex forming for soluble proteins, no gene assigned.
- KLMA_60181_M8_COP_coated [endoplasmic reticulum] → KLMA 60181 M8 COP coated [cytoplasm]. KLMA_60181_M8_COPII_common_ERGLA_Sec12p_Sar1p_Sec23p_Sec24p_Erv29p COPII formation, no gene assigned.
- H2O [cytoplasm] + GTP [cytoplasm] + KLMA 60181 M8 COP coated [cytoplasm] → H+ [cytoplasm] + phosphate [cytoplasm] + GDP [cytoplasm] + KLMA 60181 M8[Golgi] [Golgi]. KLMA_60181_M8_COPII_common_ERGLA_Ypt1p_Uso1p_bug1p_Bet3p_Bet5p_Trs20p_Trs23p_Trs31p_Trs33p COPII fusion, no gene assigned.
- 11 H2O[endoplasmic reticulum] + 11 ATP [endoplasmic reticulum] + KLMA_60181_M9 [endoplasmic reticulum] → 11 H+[endoplasmic reticulum] + 11 phosphate [endoplasmic reticulum] + 11 ADP [endoplasmic reticulum] + KLMA_60181_M9_misf [endoplasmic reticulum]. KLMA 60181 M9 ERAD misfold sec Kar2p complex, no gene assigned.
- 4 H2O[endoplasmic reticulum] + KLMA_60181_M9_misf_G1 [endoplasmic reticulum] → 4 D-mannose [endoplasmic reticulum] + KLMA_60181_M9_misf_G2 [endoplasmic reticulum]. KLMA_60181_M9_ER demanosylation_s_ERAD3A_sec_Mns1p_complex, no gene assigned.
- 4 H2O[endoplasmic reticulum] + KLMA_60181_M9_misf_G2 [endoplasmic reticulum] → 4 D-mannose [endoplasmic reticulum] + KLMA_60181_M9_misf_G3 [endoplasmic reticulum]. KLMA_60181_M9_ERNG_FL_NG_Htm1p_Pdi1P complex ER demanosylation, no gene assigned.
- 110 H2O[endoplasmic reticulum] + 110 ATP [endoplasmic reticulum] + KLMA_60181_M9_misf2 [endoplasmic reticulum] → 110 H+[endoplasmic reticulum] + 110 phosphate [endoplasmic reticulum] + 110 ADP [endoplasmic reticulum] + KLMA_60181_M9_misfolding_acc [endoplasmic reticulum]. KLMA 60181 M9 cycle accumulation sec acc kar2p complex, no gene assigned.
- 10 H2O[endoplasmic reticulum] + KLMA_60187_OG_M1_G3M9 [endoplasmic reticulum] → 10 D-glucose[endoplasmic reticulum] + KLMA_60187_OG_M1_G2M9 [endoplasmic reticulum]. KLMA_60187_OG_M1_ERNG_FLI_NG_Cwh41p_complex ER Glycan trimming I, no gene assigned.
- 10 H2O[endoplasmic reticulum] + KLMA_60187_OG_M1_G2M9 [endoplasmic reticulum] → 10 D-glucose[endoplasmic reticulum] + KLMA_60187_OG_M1_G1M9 [endoplasmic reticulum]. KLMA_60187_OG_M1_ERNG_FLII_NG_Rot2p_complex ER Glycan trimming II, no gene assigned.
- 10 H2O[endoplasmic reticulum] + KLMA_60187_OG_M1_G1M9 [endoplasmic reticulum] → 10 D-glucose[endoplasmic reticulum] + KLMA_60187_OG_M1_M9 [endoplasmic reticulum]. KLMA_60187_OG_M1_ERNG_FLIII_NG_Rot2p_complex ER Glycan trimming III, no gene assigned.
- 10 H2O[endoplasmic reticulum] + KLMA_60187_OG_M1_M9 [endoplasmic reticulum] → 10 D-mannose [endoplasmic reticulum] + KLMA_60187_OG_M1_M8 [endoplasmic reticulum]. KLMA_60187_OG_M1_ERNG_FLIV_NG_Mns1p_complex ER demanosylation I, no gene assigned.
- H2O[endoplasmic reticulum] + GTP [endoplasmic reticulum] + KLMA_60187_OG_M1_M8 [endoplasmic reticulum] → H+[endoplasmic reticulum] + GDP [endoplasmic reticulum] + phosphate [endoplasmic reticulum] + KLMA_60187_OG_M1_M8_COP_coated [endoplasmic reticulum]. KLMA_60187_OG_M1_M8_COPII_TransM_ERGL1B_sec_Sec12p_Sar1p_Sec23p_Sec24p_Bet1p_Bos1p_complex Pre budding complex forming for soluble proteins, no gene assigned.
- KLMA_60187_OG_M1_M8_COP_coated [endoplasmic reticulum] → KLMA 60187 OG M1 M8 COP coated [cytoplasm]. KLMA_60187_OG_M1_M8_COPII_common_ERGLA_Sec12p_Sar1p_Sec23p_Sec24p_Erv29p COPII formation, no gene assigned.
- H2O [cytoplasm] + GTP [cytoplasm] + KLMA 60187 OG M1 M8 COP coated [cytoplasm] → H+ [cytoplasm] + phosphate [cytoplasm] + GDP [cytoplasm] + KLMA 60187 OG M1 M8[Golgi] [Golgi]. KLMA_60187_OG_M1_M8_COPII_common_ERGLA_Ypt1p_Uso1p_bug1p_Bet3p_Bet5p_Trs20p_Trs23p_Trs31p_Trs33p COPII fusion, no gene assigned.
- 16 H2O[endoplasmic reticulum] + 16 ATP [endoplasmic reticulum] + KLMA_60187_OG_M1_M9 [endoplasmic reticulum] → 16 H+[endoplasmic reticulum] + 16 phosphate [endoplasmic reticulum] + 16 ADP [endoplasmic reticulum] + KLMA_60187_OG_M1_M9_misf [endoplasmic reticulum]. KLMA 60187 OG M1 M9 ERAD misfold sec Kar2p complex, no gene assigned.
- 10 H2O[endoplasmic reticulum] + KLMA_60187_OG_M1_M9_misf_G1 [endoplasmic reticulum] → 10 D-mannose [endoplasmic reticulum] + KLMA_60187_OG_M1_M9_misf_G2 [endoplasmic reticulum]. KLMA_60187_OG_M1_M9_ER demanosylation_s_ERAD3A_sec_Mns1p_complex, no gene assigned.
- 10 H2O[endoplasmic reticulum] + KLMA_60187_OG_M1_M9_misf_G2 [endoplasmic reticulum] → 10 D-mannose [endoplasmic reticulum] + KLMA_60187_OG_M1_M9_misf_G3 [endoplasmic reticulum]. KLMA_60187_OG_M1_M9_ERNG_FL_NG_Htm1p_Pdi1P complex ER demanosylation, no gene assigned.
- 6-O-2-O-((2-aminoethyl)phosphoryl)-alpha-D-mannosyl-(1-2)-{alpha-D-mannosyl-2-O-((2-aminoethyl)phosphoryl)-(1-2)-alpha-D-mannosyl-(1-6)-2-O-((2-aminoethyl)phosphoryl)-alpha-D-mannosyl-(1-4)-alpha-D-glucosaminyl}-O-acyl-1-phosphatidyl-1D-myo-inositol [endoplasmic reticulum] + KLMA_30485 [endoplasmic reticulum] → H2O[endoplasmic reticulum] + KLMA_30485_GPI_G1 [endoplasmic reticulum]. KLMA_30485_GPI_the luminal part of the protein is attached to a GPI anchor via a phosphoethanolaminethe luminal part of the protein is attached to a GPI anchor via a phosphoethanolamine_GPIR_complex, no gene assigned.
- KLMA_30485_GPI_G1 [endoplasmic reticulum] → palmitate [endoplasmic reticulum membrane] + KLMA_30485_GPI_G2 [endoplasmic reticulum]. KLMA_30485_GPI_removes the acyl chain from the inositol_Bst1p, no gene assigned.
- 160 H2O[endoplasmic reticulum] + 160 ATP [endoplasmic reticulum] + KLMA_60187_OG_M1_M9_misf2 [endoplasmic reticulum] → 160 H+[endoplasmic reticulum] + 160 phosphate [endoplasmic reticulum] + 160 ADP [endoplasmic reticulum] + KLMA_60187_OG_M1_M9_misfolding_acc [endoplasmic reticulum]. KLMA 60187 OG M1 M9 cycle accumulation sec acc kar2p complex, no gene assigned.
- 22 H2O[endoplasmic reticulum] + 22 ATP [endoplasmic reticulum] + KLMA_60192 [endoplasmic reticulum] → 22 H+[endoplasmic reticulum] + 22 phosphate [endoplasmic reticulum] + 22 ADP [endoplasmic reticulum] + KLMA_60192_misf [endoplasmic reticulum]. KLMA 60192 ERAD misfold sec Kar2p complex, no gene assigned.
- 220 H2O[endoplasmic reticulum] + 220 ATP [endoplasmic reticulum] + KLMA_60192_misf2 [endoplasmic reticulum] → 220 H+[endoplasmic reticulum] + 220 phosphate [endoplasmic reticulum] + 220 ADP [endoplasmic reticulum] + KLMA_60192_misfolding_acc [endoplasmic reticulum]. KLMA 60192 cycle accumulation sec acc kar2p complex, no gene assigned.
- H2O[endoplasmic reticulum] + GTP [endoplasmic reticulum] + KLMA_60192 [endoplasmic reticulum] → H+[endoplasmic reticulum] + GDP [endoplasmic reticulum] + phosphate [endoplasmic reticulum] + KLMA_60192_COP_coated [endoplasmic reticulum]. KLMA_60192_COPII_TransM_ERGL1B_sec_Sec12p_Sar1p_Sec23p_Sec24p_Bet1p_Bos1p_complex Pre budding complex forming for soluble proteins, no gene assigned.
- KLMA_60192_COP_coated [endoplasmic reticulum] → KLMA 60192 COP coated [cytoplasm]. KLMA_60192_COPII_common_ERGLA_Sec12p_Sar1p_Sec23p_Sec24p_Erv29p COPII formation, no gene assigned.
- H2O [cytoplasm] + GTP [cytoplasm] + KLMA 60192 COP coated [cytoplasm] → H+ [cytoplasm] + phosphate [cytoplasm] + GDP [cytoplasm] + KLMA_60192[Golgi] [Golgi]. KLMA_60192_COPII_common_ERGLA_Ypt1p_Uso1p_bug1p_Bet3p_Bet5p_Trs20p_Trs23p_Trs31p_Trs33p COPII fusion, no gene assigned.
- 2 H2O[endoplasmic reticulum] + 2 ATP [endoplasmic reticulum] + KLMA_60198 [endoplasmic reticulum] → 2 H+[endoplasmic reticulum] + 2 phosphate [endoplasmic reticulum] + 2 ADP [endoplasmic reticulum] + KLMA_60198_misf [endoplasmic reticulum]. KLMA 60198 ERAD misfold sec Kar2p complex, no gene assigned.
- 20 H2O[endoplasmic reticulum] + 20 ATP [endoplasmic reticulum] + KLMA_60198_misf2 [endoplasmic reticulum] → 20 H+[endoplasmic reticulum] + 20 phosphate [endoplasmic reticulum] + 20 ADP [endoplasmic reticulum] + KLMA_60198_misfolding_acc [endoplasmic reticulum]. KLMA 60198 cycle accumulation sec acc kar2p complex, no gene assigned.
- H2O[endoplasmic reticulum] + GTP [endoplasmic reticulum] + KLMA_60198 [endoplasmic reticulum] → H+[endoplasmic reticulum] + GDP [endoplasmic reticulum] + phosphate [endoplasmic reticulum] + KLMA_60198_COP_coated [endoplasmic reticulum]. KLMA_60198_COPII_TransM_ERGL1B_sec_Sec12p_Sar1p_Sec23p_Sec24p_Bet1p_Bos1p_complex Pre budding complex forming for soluble proteins, no gene assigned.
- KLMA_60198_COP_coated [endoplasmic reticulum] → KLMA 60198 COP coated [cytoplasm]. KLMA_60198_COPII_common_ERGLA_Sec12p_Sar1p_Sec23p_Sec24p_Erv29p COPII formation, no gene assigned.
- H2O [cytoplasm] + GTP [cytoplasm] + KLMA 60198 COP coated [cytoplasm] → H+ [cytoplasm] + phosphate [cytoplasm] + GDP [cytoplasm] + KLMA_60198[Golgi] [Golgi]. KLMA_60198_COPII_common_ERGLA_Ypt1p_Uso1p_bug1p_Bet3p_Bet5p_Trs20p_Trs23p_Trs31p_Trs33p COPII fusion, no gene assigned.
- 14 H2O[endoplasmic reticulum] + 14 ATP [endoplasmic reticulum] + KLMA_60221 [endoplasmic reticulum] → 14 H+[endoplasmic reticulum] + 14 phosphate [endoplasmic reticulum] + 14 ADP [endoplasmic reticulum] + KLMA_60221_misf [endoplasmic reticulum]. KLMA 60221 ERAD misfold sec Kar2p complex, no gene assigned.
- 140 H2O[endoplasmic reticulum] + 140 ATP [endoplasmic reticulum] + KLMA_60221_misf2 [endoplasmic reticulum] → 140 H+[endoplasmic reticulum] + 140 phosphate [endoplasmic reticulum] + 140 ADP [endoplasmic reticulum] + KLMA_60221_misfolding_acc [endoplasmic reticulum]. KLMA 60221 cycle accumulation sec acc kar2p complex, no gene assigned.
- H2O[endoplasmic reticulum] + GTP [endoplasmic reticulum] + KLMA_60221 [endoplasmic reticulum] → H+[endoplasmic reticulum] + GDP [endoplasmic reticulum] + phosphate [endoplasmic reticulum] + KLMA_60221_COP_coated [endoplasmic reticulum]. KLMA_60221_COPII_TransM_ERGL1B_sec_Sec12p_Sar1p_Sec23p_Sec24p_Bet1p_Bos1p_complex Pre budding complex forming for soluble proteins, no gene assigned.
- KLMA_60221_COP_coated [endoplasmic reticulum] → KLMA 60221 COP coated [cytoplasm]. KLMA_60221_COPII_common_ERGLA_Sec12p_Sar1p_Sec23p_Sec24p_Erv29p COPII formation, no gene assigned.
- H2O [cytoplasm] + GTP [cytoplasm] + KLMA 60221 COP coated [cytoplasm] → H+ [cytoplasm] + phosphate [cytoplasm] + GDP [cytoplasm] + KLMA_60221[Golgi] [Golgi]. KLMA_60221_COPII_common_ERGLA_Ypt1p_Uso1p_bug1p_Bet3p_Bet5p_Trs20p_Trs23p_Trs31p_Trs33p COPII fusion, no gene assigned.
- 4 H2O[endoplasmic reticulum] + KLMA_60256_G3M9 [endoplasmic reticulum] → 4 D-glucose[endoplasmic reticulum] + KLMA_60256_G2M9 [endoplasmic reticulum]. KLMA_60256_ERNG_FLI_NG_Cwh41p_complex ER Glycan trimming I, no gene assigned.
- 4 H2O[endoplasmic reticulum] + KLMA_60256_G2M9 [endoplasmic reticulum] → 4 D-glucose[endoplasmic reticulum] + KLMA_60256_G1M9 [endoplasmic reticulum]. KLMA_60256_ERNG_FLII_NG_Rot2p_complex ER Glycan trimming II, no gene assigned.
- 4 H2O[endoplasmic reticulum] + KLMA_60256_G1M9 [endoplasmic reticulum] → 4 D-glucose[endoplasmic reticulum] + KLMA_60256_M9 [endoplasmic reticulum]. KLMA_60256_ERNG_FLIII_NG_Rot2p_complex ER Glycan trimming III, no gene assigned.
- 4 H2O[endoplasmic reticulum] + KLMA_60256_M9 [endoplasmic reticulum] → 4 D-mannose [endoplasmic reticulum] + KLMA_60256_M8 [endoplasmic reticulum]. KLMA_60256_ERNG_FLIV_NG_Mns1p_complex ER demanosylation I, no gene assigned.
- H2O[endoplasmic reticulum] + GTP [endoplasmic reticulum] + KLMA_60256_M8 [endoplasmic reticulum] → H+[endoplasmic reticulum] + GDP [endoplasmic reticulum] + phosphate [endoplasmic reticulum] + KLMA_60256_M8_COP_coated [endoplasmic reticulum]. KLMA_60256_M8_COPII_TransM_ERGL1B_sec_Sec12p_Sar1p_Sec23p_Sec24p_Bet1p_Bos1p_complex Pre budding complex forming for soluble proteins, no gene assigned.
- KLMA_60256_M8_COP_coated [endoplasmic reticulum] → KLMA 60256 M8 COP coated [cytoplasm]. KLMA_60256_M8_COPII_common_ERGLA_Sec12p_Sar1p_Sec23p_Sec24p_Erv29p COPII formation, no gene assigned.
- H2O [cytoplasm] + GTP [cytoplasm] + KLMA 60256 M8 COP coated [cytoplasm] → H+ [cytoplasm] + phosphate [cytoplasm] + GDP [cytoplasm] + KLMA 60256 M8[Golgi] [Golgi]. KLMA_60256_M8_COPII_common_ERGLA_Ypt1p_Uso1p_bug1p_Bet3p_Bet5p_Trs20p_Trs23p_Trs31p_Trs33p COPII fusion, no gene assigned.
- 16 H2O[endoplasmic reticulum] + 16 ATP [endoplasmic reticulum] + KLMA_60256_M9 [endoplasmic reticulum] → 16 H+[endoplasmic reticulum] + 16 phosphate [endoplasmic reticulum] + 16 ADP [endoplasmic reticulum] + KLMA_60256_M9_misf [endoplasmic reticulum]. KLMA 60256 M9 ERAD misfold sec Kar2p complex, no gene assigned.
- 4 H2O[endoplasmic reticulum] + KLMA_60256_M9_misf_G1 [endoplasmic reticulum] → 4 D-mannose [endoplasmic reticulum] + KLMA_60256_M9_misf_G2 [endoplasmic reticulum]. KLMA_60256_M9_ER demanosylation_s_ERAD3A_sec_Mns1p_complex, no gene assigned.
- 4 H2O[endoplasmic reticulum] + KLMA_60256_M9_misf_G2 [endoplasmic reticulum] → 4 D-mannose [endoplasmic reticulum] + KLMA_60256_M9_misf_G3 [endoplasmic reticulum]. KLMA_60256_M9_ERNG_FL_NG_Htm1p_Pdi1P complex ER demanosylation, no gene assigned.
- 160 H2O[endoplasmic reticulum] + 160 ATP [endoplasmic reticulum] + KLMA_60256_M9_misf2 [endoplasmic reticulum] → 160 H+[endoplasmic reticulum] + 160 phosphate [endoplasmic reticulum] + 160 ADP [endoplasmic reticulum] + KLMA_60256_M9_misfolding_acc [endoplasmic reticulum]. KLMA 60256 M9 cycle accumulation sec acc kar2p complex, no gene assigned.
- 2 H2O[endoplasmic reticulum] + KLMA_60263_G3M9 [endoplasmic reticulum] → 2 D-glucose[endoplasmic reticulum] + KLMA_60263_G2M9 [endoplasmic reticulum]. KLMA_60263_ERNG_FLI_NG_Cwh41p_complex ER Glycan trimming I, no gene assigned.
- 2 H2O[endoplasmic reticulum] + KLMA_60263_G2M9 [endoplasmic reticulum] → 2 D-glucose[endoplasmic reticulum] + KLMA_60263_G1M9 [endoplasmic reticulum]. KLMA_60263_ERNG_FLII_NG_Rot2p_complex ER Glycan trimming II, no gene assigned.
- 2 H2O[endoplasmic reticulum] + KLMA_60263_G1M9 [endoplasmic reticulum] → 2 D-glucose[endoplasmic reticulum] + KLMA_60263_M9 [endoplasmic reticulum]. KLMA_60263_ERNG_FLIII_NG_Rot2p_complex ER Glycan trimming III, no gene assigned.
- 2 H2O[endoplasmic reticulum] + KLMA_60263_M9 [endoplasmic reticulum] → 2 D-mannose [endoplasmic reticulum] + KLMA_60263_M8 [endoplasmic reticulum]. KLMA_60263_ERNG_FLIV_NG_Mns1p_complex ER demanosylation I, no gene assigned.
- H2O[endoplasmic reticulum] + GTP [endoplasmic reticulum] + KLMA_60263_M8 [endoplasmic reticulum] → H+[endoplasmic reticulum] + GDP [endoplasmic reticulum] + phosphate [endoplasmic reticulum] + KLMA_60263_M8_COP_coated [endoplasmic reticulum]. KLMA_60263_M8_COPII_TransM_ERGL1B_sec_Sec12p_Sar1p_Sec23p_Sec24p_Bet1p_Bos1p_complex Pre budding complex forming for soluble proteins, no gene assigned.
- KLMA_60263_M8_COP_coated [endoplasmic reticulum] → KLMA 60263 M8 COP coated [cytoplasm]. KLMA_60263_M8_COPII_common_ERGLA_Sec12p_Sar1p_Sec23p_Sec24p_Erv29p COPII formation, no gene assigned.
- H2O [cytoplasm] + GTP [cytoplasm] + KLMA 60263 M8 COP coated [cytoplasm] → H+ [cytoplasm] + phosphate [cytoplasm] + GDP [cytoplasm] + KLMA 60263 M8[Golgi] [Golgi]. KLMA_60263_M8_COPII_common_ERGLA_Ypt1p_Uso1p_bug1p_Bet3p_Bet5p_Trs20p_Trs23p_Trs31p_Trs33p COPII fusion, no gene assigned.
- 10 H2O[endoplasmic reticulum] + 10 ATP [endoplasmic reticulum] + KLMA_60263_M9 [endoplasmic reticulum] → 10 H+[endoplasmic reticulum] + 10 phosphate [endoplasmic reticulum] + 10 ADP [endoplasmic reticulum] + KLMA_60263_M9_misf [endoplasmic reticulum]. KLMA 60263 M9 ERAD misfold sec Kar2p complex, no gene assigned.
- 2 H2O[endoplasmic reticulum] + KLMA_60263_M9_misf_G1 [endoplasmic reticulum] → 2 D-mannose [endoplasmic reticulum] + KLMA_60263_M9_misf_G2 [endoplasmic reticulum]. KLMA_60263_M9_ER demanosylation_s_ERAD3A_sec_Mns1p_complex, no gene assigned.
- 2 H2O[endoplasmic reticulum] + KLMA_60263_M9_misf_G2 [endoplasmic reticulum] → 2 D-mannose [endoplasmic reticulum] + KLMA_60263_M9_misf_G3 [endoplasmic reticulum]. KLMA_60263_M9_ERNG_FL_NG_Htm1p_Pdi1P complex ER demanosylation, no gene assigned.
- 100 H2O[endoplasmic reticulum] + 100 ATP [endoplasmic reticulum] + KLMA_60263_M9_misf2 [endoplasmic reticulum] → 100 H+[endoplasmic reticulum] + 100 phosphate [endoplasmic reticulum] + 100 ADP [endoplasmic reticulum] + KLMA_60263_M9_misfolding_acc [endoplasmic reticulum]. KLMA 60263 M9 cycle accumulation sec acc kar2p complex, no gene assigned.
- 11 H2O[endoplasmic reticulum] + 11 ATP [endoplasmic reticulum] + KLMA_60275 [endoplasmic reticulum] → 11 H+[endoplasmic reticulum] + 11 phosphate [endoplasmic reticulum] + 11 ADP [endoplasmic reticulum] + KLMA_60275_misf [endoplasmic reticulum]. KLMA 60275 ERAD misfold sec Kar2p complex, no gene assigned.
- 110 H2O[endoplasmic reticulum] + 110 ATP [endoplasmic reticulum] + KLMA_60275_misf2 [endoplasmic reticulum] → 110 H+[endoplasmic reticulum] + 110 phosphate [endoplasmic reticulum] + 110 ADP [endoplasmic reticulum] + KLMA_60275_misfolding_acc [endoplasmic reticulum]. KLMA 60275 cycle accumulation sec acc kar2p complex, no gene assigned.
- H2O[endoplasmic reticulum] + GTP [endoplasmic reticulum] + KLMA_60275 [endoplasmic reticulum] → H+[endoplasmic reticulum] + GDP [endoplasmic reticulum] + phosphate [endoplasmic reticulum] + KLMA_60275_COP_coated [endoplasmic reticulum]. KLMA_60275_COPII_TransM_ERGL1B_sec_Sec12p_Sar1p_Sec23p_Sec24p_Bet1p_Bos1p_complex Pre budding complex forming for soluble proteins, no gene assigned.
- KLMA_60275_COP_coated [endoplasmic reticulum] → KLMA 60275 COP coated [cytoplasm]. KLMA_60275_COPII_common_ERGLA_Sec12p_Sar1p_Sec23p_Sec24p_Erv29p COPII formation, no gene assigned.
- H2O [cytoplasm] + GTP [cytoplasm] + KLMA 60275 COP coated [cytoplasm] → H+ [cytoplasm] + phosphate [cytoplasm] + GDP [cytoplasm] + KLMA_60275[Golgi] [Golgi]. KLMA_60275_COPII_common_ERGLA_Ypt1p_Uso1p_bug1p_Bet3p_Bet5p_Trs20p_Trs23p_Trs31p_Trs33p COPII fusion, no gene assigned.
- H2O[endoplasmic reticulum] + KLMA_60281_GPI_G2 [endoplasmic reticulum] → oleate [endoplasmic reticulum] + KLMA_60281_GPI_G3 [endoplasmic reticulum]. KLMA_60281_GPI_removal of the unsaturated acyl chain at the sn-2 position of diacylglycerol to form lyso-GPI_Per1p, no gene assigned.
- H2O[endoplasmic reticulum] + KLMA_60281_GPI_G6_M9_misf_G1 [endoplasmic reticulum] → D-mannose [endoplasmic reticulum] + KLMA_60281_GPI_G6_M9_misf_G2 [endoplasmic reticulum]. KLMA_60281_GPI_G6_M9_ER demanosylation_s_ERAD3A_sec_Mns1p_complex, no gene assigned.
- H2O[endoplasmic reticulum] + KLMA_60281_GPI_G6_M9_misf_G2 [endoplasmic reticulum] → D-mannose [endoplasmic reticulum] + KLMA_60281_GPI_G6_M9_misf_G3 [endoplasmic reticulum]. KLMA_60281_GPI_G6_M9_ERNG_FL_NG_Htm1p_Pdi1P complex ER demanosylation, no gene assigned.
- H2O[endoplasmic reticulum] + KLMA_60281_GPI_G6_M9_misf_G3 [endoplasmic reticulum] → 6-O-2-O-alpha-D-mannosyl-(1-2)-{alpha-D-mannosyl-2-O-((2-aminoethyl)phosphoryl)-(1-2)-alpha-D-mannosyl-(1-6)-2-O-((2-aminoethyl)phosphoryl)-alpha-D-mannosyl-(1-4)-alpha-D-glucosaminyl}-O-inositol-P-ceramide C (C26) [endoplasmic reticulum] + KLMA_60281_GPI_G6_M9_misf_G4 [endoplasmic reticulum]. KLMA 60281 GPI G6 M9 GPImisfoldII, no gene assigned.
- 100 H2O[endoplasmic reticulum] + 100 ATP [endoplasmic reticulum] + KLMA_60281_GPI_G6_M9_misf2 [endoplasmic reticulum] → 100 H+[endoplasmic reticulum] + 100 phosphate [endoplasmic reticulum] + 100 ADP [endoplasmic reticulum] + KLMA_60281_GPI_G6_M9_misfolding_acc [endoplasmic reticulum]. KLMA 60281 GPI G6 M9 cycle accumulation sec acc kar2p complex, no gene assigned.
- 5 H2O[endoplasmic reticulum] + 5 ATP [endoplasmic reticulum] + KLMA_60294 [endoplasmic reticulum] → 5 H+[endoplasmic reticulum] + 5 phosphate [endoplasmic reticulum] + 5 ADP [endoplasmic reticulum] + KLMA_60294_misf [endoplasmic reticulum]. KLMA 60294 ERAD misfold sec Kar2p complex, no gene assigned.
- 50 H2O[endoplasmic reticulum] + 50 ATP [endoplasmic reticulum] + KLMA_60294_misf2 [endoplasmic reticulum] → 50 H+[endoplasmic reticulum] + 50 phosphate [endoplasmic reticulum] + 50 ADP [endoplasmic reticulum] + KLMA_60294_misfolding_acc [endoplasmic reticulum]. KLMA 60294 cycle accumulation sec acc kar2p complex, no gene assigned.
- H2O[endoplasmic reticulum] + GTP [endoplasmic reticulum] + KLMA_60294 [endoplasmic reticulum] → H+[endoplasmic reticulum] + GDP [endoplasmic reticulum] + phosphate [endoplasmic reticulum] + KLMA_60294_COP_coated [endoplasmic reticulum]. KLMA_60294_COPII_TransM_ERGL1B_sec_Sec12p_Sar1p_Sec23p_Sec24p_Bet1p_Bos1p_complex Pre budding complex forming for soluble proteins, no gene assigned.
- KLMA_60294_COP_coated [endoplasmic reticulum] → KLMA 60294 COP coated [cytoplasm]. KLMA_60294_COPII_common_ERGLA_Sec12p_Sar1p_Sec23p_Sec24p_Erv29p COPII formation, no gene assigned.
- H2O [cytoplasm] + GTP [cytoplasm] + KLMA 60294 COP coated [cytoplasm] → H+ [cytoplasm] + phosphate [cytoplasm] + GDP [cytoplasm] + KLMA_60294[Golgi] [Golgi]. KLMA_60294_COPII_common_ERGLA_Ypt1p_Uso1p_bug1p_Bet3p_Bet5p_Trs20p_Trs23p_Trs31p_Trs33p COPII fusion, no gene assigned.
- 3 H2O[endoplasmic reticulum] + KLMA_60323_G3M9 [endoplasmic reticulum] → 3 D-glucose[endoplasmic reticulum] + KLMA_60323_G2M9 [endoplasmic reticulum]. KLMA_60323_ERNG_FLI_NG_Cwh41p_complex ER Glycan trimming I, no gene assigned.
- 3 H2O[endoplasmic reticulum] + KLMA_60323_G2M9 [endoplasmic reticulum] → 3 D-glucose[endoplasmic reticulum] + KLMA_60323_G1M9 [endoplasmic reticulum]. KLMA_60323_ERNG_FLII_NG_Rot2p_complex ER Glycan trimming II, no gene assigned.
- 3 H2O[endoplasmic reticulum] + KLMA_60323_G1M9 [endoplasmic reticulum] → 3 D-glucose[endoplasmic reticulum] + KLMA_60323_M9 [endoplasmic reticulum]. KLMA_60323_ERNG_FLIII_NG_Rot2p_complex ER Glycan trimming III, no gene assigned.
- 3 H2O[endoplasmic reticulum] + KLMA_60323_M9 [endoplasmic reticulum] → 3 D-mannose [endoplasmic reticulum] + KLMA_60323_M8 [endoplasmic reticulum]. KLMA_60323_ERNG_FLIV_NG_Mns1p_complex ER demanosylation I, no gene assigned.
- H2O[endoplasmic reticulum] + GTP [endoplasmic reticulum] + KLMA_60323_M8 [endoplasmic reticulum] → H+[endoplasmic reticulum] + GDP [endoplasmic reticulum] + phosphate [endoplasmic reticulum] + KLMA_60323_M8_COP_coated [endoplasmic reticulum]. KLMA_60323_M8_COPII_TransM_ERGL1B_sec_Sec12p_Sar1p_Sec23p_Sec24p_Bet1p_Bos1p_complex Pre budding complex forming for soluble proteins, no gene assigned.
- KLMA_60323_M8_COP_coated [endoplasmic reticulum] → KLMA 60323 M8 COP coated [cytoplasm]. KLMA_60323_M8_COPII_common_ERGLA_Sec12p_Sar1p_Sec23p_Sec24p_Erv29p COPII formation, no gene assigned.
- H2O [cytoplasm] + GTP [cytoplasm] + KLMA 60323 M8 COP coated [cytoplasm] → H+ [cytoplasm] + phosphate [cytoplasm] + GDP [cytoplasm] + KLMA 60323 M8[Golgi] [Golgi]. KLMA_60323_M8_COPII_common_ERGLA_Ypt1p_Uso1p_bug1p_Bet3p_Bet5p_Trs20p_Trs23p_Trs31p_Trs33p COPII fusion, no gene assigned.
- 17 H2O[endoplasmic reticulum] + 17 ATP [endoplasmic reticulum] + KLMA_60323_M9 [endoplasmic reticulum] → 17 H+[endoplasmic reticulum] + 17 phosphate [endoplasmic reticulum] + 17 ADP [endoplasmic reticulum] + KLMA_60323_M9_misf [endoplasmic reticulum]. KLMA 60323 M9 ERAD misfold sec Kar2p complex, no gene assigned.
- 3 H2O[endoplasmic reticulum] + KLMA_60323_M9_misf_G1 [endoplasmic reticulum] → 3 D-mannose [endoplasmic reticulum] + KLMA_60323_M9_misf_G2 [endoplasmic reticulum]. KLMA_60323_M9_ER demanosylation_s_ERAD3A_sec_Mns1p_complex, no gene assigned.
- 3 H2O[endoplasmic reticulum] + KLMA_60323_M9_misf_G2 [endoplasmic reticulum] → 3 D-mannose [endoplasmic reticulum] + KLMA_60323_M9_misf_G3 [endoplasmic reticulum]. KLMA_60323_M9_ERNG_FL_NG_Htm1p_Pdi1P complex ER demanosylation, no gene assigned.
- 170 H2O[endoplasmic reticulum] + 170 ATP [endoplasmic reticulum] + KLMA_60323_M9_misf2 [endoplasmic reticulum] → 170 H+[endoplasmic reticulum] + 170 phosphate [endoplasmic reticulum] + 170 ADP [endoplasmic reticulum] + KLMA_60323_M9_misfolding_acc [endoplasmic reticulum]. KLMA 60323 M9 cycle accumulation sec acc kar2p complex, no gene assigned.
- 2 H2O[endoplasmic reticulum] + KLMA_60327_G3M9 [endoplasmic reticulum] → 2 D-glucose[endoplasmic reticulum] + KLMA_60327_G2M9 [endoplasmic reticulum]. KLMA_60327_ERNG_FLI_NG_Cwh41p_complex ER Glycan trimming I, no gene assigned.
- 2 H2O[endoplasmic reticulum] + KLMA_60327_G2M9 [endoplasmic reticulum] → 2 D-glucose[endoplasmic reticulum] + KLMA_60327_G1M9 [endoplasmic reticulum]. KLMA_60327_ERNG_FLII_NG_Rot2p_complex ER Glycan trimming II, no gene assigned.
- 2 H2O[endoplasmic reticulum] + KLMA_60327_G1M9 [endoplasmic reticulum] → 2 D-glucose[endoplasmic reticulum] + KLMA_60327_M9 [endoplasmic reticulum]. KLMA_60327_ERNG_FLIII_NG_Rot2p_complex ER Glycan trimming III, no gene assigned.
- 2 H2O[endoplasmic reticulum] + KLMA_60327_M9 [endoplasmic reticulum] → 2 D-mannose [endoplasmic reticulum] + KLMA_60327_M8 [endoplasmic reticulum]. KLMA_60327_ERNG_FLIV_NG_Mns1p_complex ER demanosylation I, no gene assigned.
- H2O[endoplasmic reticulum] + GTP [endoplasmic reticulum] + KLMA_60327_M8 [endoplasmic reticulum] → H+[endoplasmic reticulum] + GDP [endoplasmic reticulum] + phosphate [endoplasmic reticulum] + KLMA_60327_M8_COP_coated [endoplasmic reticulum]. KLMA_60327_M8_s_COPII_normal_ERGL1A_sec_Sec12p_Sar1p_Sec23p_Sec24p_Erv29p_Bet1p_Bos1p_complex Pre budding complex forming for soluble proteins, no gene assigned.
- KLMA_60327_M8_COP_coated [endoplasmic reticulum] → KLMA 60327 M8 COP coated [cytoplasm]. KLMA_60327_M8_COPII_common_ERGLA_Sec12p_Sar1p_Sec23p_Sec24p_Erv29p COPII formation, no gene assigned.
- H2O [cytoplasm] + GTP [cytoplasm] + KLMA 60327 M8 COP coated [cytoplasm] → H+ [cytoplasm] + phosphate [cytoplasm] + GDP [cytoplasm] + KLMA 60327 M8[Golgi] [Golgi]. KLMA_60327_M8_COPII_common_ERGLA_Ypt1p_Uso1p_bug1p_Bet3p_Bet5p_Trs20p_Trs23p_Trs31p_Trs33p COPII fusion, no gene assigned.
- 17 H2O[endoplasmic reticulum] + 17 ATP [endoplasmic reticulum] + KLMA_60327_M9 [endoplasmic reticulum] → 17 H+[endoplasmic reticulum] + 17 phosphate [endoplasmic reticulum] + 17 ADP [endoplasmic reticulum] + KLMA_60327_M9_misf [endoplasmic reticulum]. KLMA 60327 M9 ERAD misfold sec Kar2p complex, no gene assigned.